Lactobacillus casei M36 (Tjmoutinho/Lactobacillus): Porphyrin and chlorophyll metabolism
Organism: Lacticaseibacillus casei M36
14 reactions and 3 genes.
The model file names no subsystems; reactions are grouped by the subsystem or pathway that their identifiers have in BiGG, VMH, KEGG or MetaCyc, so a group may be only a fragment of its pathway.

1. L-Glutamate:tRNA(Glu) ligase (AMP-forming) (rxn06937_c), EC 6.1.1.17, 6.1.1.24
   ATP + L-Glutamate + tRNA-Glu → PPi + AMP + H+ + L-Glutamyl-tRNA-Glu  (cytosol)
   Genes: 1051657_._3_._peg_._2565

2. Coproporphyrinogen:oxygen oxidoreductase(decarboxylating) (rxn02303_c), EC 1.3.3.3
   O2 + 2 H+ + CoproporphyrinogenIII ⇌ 2 H2O + 2 CO2 + ProtoporphyrinogenIX  (cytosol)
   Genes: 1051657_._3_._peg_._1874

3. protoheme ferro-lyase (protoporphyrin-forming) (rxn00224_c), EC 4.99.1.1
   Protoporphyrin + Fe2+ ⇌ Heme + 2 H+  (cytosol)
   Genes: 1051657_._3_._peg_._2236

4. Uroporphyrinogen-III carboxy-lyase (rxn02288_c), EC 4.1.1.37
   4 CO2 + CoproporphyrinogenIII → 4 H+ + UroporphyrinogenIII  (cytosol)

5. S-Adenosyl-L-methionine:uroporphyrin-III C-methyltransferase (rxn02287_c), EC 2.1.1.107
   2 S-Adenosyl-L-methionine + UroporphyrinogenIII → 2 S-Adenosyl-homocysteine + H+ + Precorrin 2  (cytosol)

6. S-Adenosyl-L-methionine:uroporphyrin-III C-methyltransferase (rxn02774_c), EC 1.3.1.76
   NAD + Precorrin 2 → NADH + 2 H+ + Sirohydrochlorin  (cytosol)

7. S-Adenosyl-L-methionine:uroporphyrin-III C-methyltransferase (rxn02056_c), EC 4.99.1.4
   Sirohydrochlorin + Fe2+ → 2 H+ + Siroheme  (cytosol)

8. ATP:cobinamide Cobeta-adenosyltransferase (rxn05029_c), EC 2.5.1.17
   ATP + H+ + Cobinamide → Triphosphate + Adenosyl cobinamide  (cytosol)

9. rxn04413 (rxn04413_c), EC 2.7.1.156
   GTP + Adenosyl cobinamide → GDP + H+ + Adenosyl cobinamide phosphate  (cytosol)

10. Adenosyl cobinamide phosphate guanyltransferase (rxn03537_c), EC 2.7.7.62
   GTP + Adenosyl cobinamide phosphate → PPi + H+ + Adenosylcobinamide-GDP  (cytosol)

11. Adenosylcobalamin 5'-phosphate synthase (rxn03538_c), EC 2.7.8.26
   alpha-Ribazole + Adenosylcobinamide-GDP → H+ + GMP + Calomide  (cytosol)

12. Nicotinate-nucleotide:dimethylbenzimidazole phospho-D-ribosyltransferase (rxn02897_c), EC 2.4.2.21
   Nicotinate ribonucleotide + Dimethylbenzimidazole → H+ + Niacin + alpha-Ribazole 5'-phosphate  (cytosol)

13. alpha-ribazole 5-phosphate phosphatase (rxn03150_c), EC 3.1.3.73
   H2O + alpha-Ribazole 5'-phosphate → Phosphate + alpha-Ribazole  (cytosol)

14. Protoporphyrinogen-IX:oxygen oxidoreductase (rxn02304_c), EC 1.3.3.4
   6 H2O + 2 Protoporphyrin → 3 O2 + 2 ProtoporphyrinogenIX  (cytosol)